Model Exported from COBRA Toolbox (hongzhonglu/yeast_GEM_multi_omics_analysis): Transport [erm, vm]
Organism: Saccharomyces cerevisiae S288C
40 reactions.

1. phosphatidate (1-16:0, 2-16:1) transport, ER membrane-vacuolar membrane (r_3829)
   phosphatidate (1-16:0, 2-16:1) (s_2954) ⇌ phosphatidate (1-16:0, 2-16:1) (s_2975)  (cytoplasm)

2. phosphatidate (1-16:1, 2-16:1) transport, ER membrane-vacuolar membrane (r_3830)
   phosphatidate (1-16:1, 2-16:1) (s_2956) ⇌ phosphatidate (1-16:1, 2-16:1) (s_2981)  (cytoplasm)

3. phosphatidate (1-18:0, 2-16:1) transport, ER membrane-vacuolar membrane (r_3831)
   phosphatidate (1-18:0, 2-16:1) (s_2958) ⇌ phosphatidate (1-18:0, 2-16:1) (s_2985)  (cytoplasm)

4. phosphatidate (1-18:1, 2-16:1) transport, ER membrane-vacuolar membrane (r_3832)
   phosphatidate (1-18:1, 2-16:1) (s_2960) ⇌ phosphatidate (1-18:1, 2-16:1) (s_2989)  (cytoplasm)

5. phosphatidate (1-16:0, 2-18:1) transport, ER membrane-vacuolar membrane (r_3833)
   phosphatidate (1-16:0, 2-18:1) (s_2955) ⇌ phosphatidate (1-16:0, 2-18:1) (s_2979)  (cytoplasm)

6. phosphatidate (1-16:1, 2-18:1) transport, ER membrane-vacuolar membrane (r_3834)
   phosphatidate (1-16:1, 2-18:1) (s_2957) ⇌ phosphatidate (1-16:1, 2-18:1) (s_2983)  (cytoplasm)

7. phosphatidate (1-18:0, 2-18:1) transport, ER membrane-vacuolar membrane (r_3835)
   phosphatidate (1-18:0, 2-18:1) (s_2959) ⇌ phosphatidate (1-18:0, 2-18:1) (s_2987)  (cytoplasm)

8. phosphatidate (1-18:1, 2-18:1) transport, ER membrane-vacuolar membrane (r_3836)
   phosphatidate (1-18:1, 2-18:1) (s_2961) ⇌ phosphatidate (1-18:1, 2-18:1) (s_2991)  (cytoplasm)

9. 1-phosphatidyl-1D-myo-inositol (1-16:0, 2-16:1) transport, ER membrane-vacuolar membrane (r_3837)
   1-phosphatidyl-1D-myo-inositol (1-16:0, 2-16:1) (s_3118) ⇌ 1-phosphatidyl-1D-myo-inositol (1-16:0, 2-16:1) (s_3340)  (cytoplasm)

10. 1-phosphatidyl-1D-myo-inositol (1-16:1, 2-16:1) transport, ER membrane-vacuolar membrane (r_3838)
   1-phosphatidyl-1D-myo-inositol (1-16:1, 2-16:1) (s_3119) ⇌ 1-phosphatidyl-1D-myo-inositol (1-16:1, 2-16:1) (s_3344)  (cytoplasm)

11. 1-phosphatidyl-1D-myo-inositol (1-18:0, 2-16:1) transport, ER membrane-vacuolar membrane (r_3839)
   1-phosphatidyl-1D-myo-inositol (1-18:0, 2-16:1) (s_3120) ⇌ 1-phosphatidyl-1D-myo-inositol (1-18:0, 2-16:1) (s_3346)  (cytoplasm)

12. 1-phosphatidyl-1D-myo-inositol (1-18:1, 2-16:1) transport, ER membrane-vacuolar membrane (r_3840)
   1-phosphatidyl-1D-myo-inositol (1-18:1, 2-16:1) (s_3121) ⇌ 1-phosphatidyl-1D-myo-inositol (1-18:1, 2-16:1) (s_3348)  (cytoplasm)

13. 1-phosphatidyl-1D-myo-inositol (1-16:0, 2-18:1) transport, ER membrane-vacuolar membrane (r_3841)
   1-phosphatidyl-1D-myo-inositol (1-16:0, 2-18:1) (s_3122) ⇌ 1-phosphatidyl-1D-myo-inositol (1-16:0, 2-18:1) (s_3350)  (cytoplasm)

14. 1-phosphatidyl-1D-myo-inositol (1-16:1, 2-18:1) transport, ER membrane-vacuolar membrane (r_3842)
   1-phosphatidyl-1D-myo-inositol (1-16:1, 2-18:1) (s_3123) ⇌ 1-phosphatidyl-1D-myo-inositol (1-16:1, 2-18:1) (s_3352)  (cytoplasm)

15. 1-phosphatidyl-1D-myo-inositol (1-18:0, 2-18:1) transport, ER membrane-vacuolar membrane (r_3843)
   1-phosphatidyl-1D-myo-inositol (1-18:0, 2-18:1) (s_3124) ⇌ 1-phosphatidyl-1D-myo-inositol (1-18:0, 2-18:1) (s_3354)  (cytoplasm)

16. 1-phosphatidyl-1D-myo-inositol (1-18:1, 2-18:1) transport, ER membrane-vacuolar membrane (r_3844)
   1-phosphatidyl-1D-myo-inositol (1-18:1, 2-18:1) (s_3125) ⇌ 1-phosphatidyl-1D-myo-inositol (1-18:1, 2-18:1) (s_3356)  (cytoplasm)

17. phosphatidyl-L-serine (1-16:0, 2-16:1) transport, ER membrane-vacuolar membrane (r_3845)
   phosphatidyl-L-serine (1-16:0, 2-16:1) (s_3109) ⇌ phosphatidyl-L-serine (1-16:0, 2-16:1) (s_3163)  (cytoplasm)

18. phosphatidyl-L-serine (1-16:1, 2-16:1) transport, ER membrane-vacuolar membrane (r_3846)
   phosphatidyl-L-serine (1-16:1, 2-16:1) (s_3110) ⇌ phosphatidyl-L-serine (1-16:1, 2-16:1) (s_3167)  (cytoplasm)

19. phosphatidyl-L-serine (1-18:0, 2-16:1) transport, ER membrane-vacuolar membrane (r_3847)
   phosphatidyl-L-serine (1-18:0, 2-16:1) (s_3111) ⇌ phosphatidyl-L-serine (1-18:0, 2-16:1) (s_3169)  (cytoplasm)

20. phosphatidyl-L-serine (1-18:1, 2-16:1) transport, ER membrane-vacuolar membrane (r_3848)
   phosphatidyl-L-serine (1-18:1, 2-16:1) (s_3112) ⇌ phosphatidyl-L-serine (1-18:1, 2-16:1) (s_3171)  (cytoplasm)

21. phosphatidyl-L-serine (1-16:0, 2-18:1) transport, ER membrane-vacuolar membrane (r_3849)
   phosphatidyl-L-serine (1-16:0, 2-18:1) (s_3113) ⇌ phosphatidyl-L-serine (1-16:0, 2-18:1) (s_3173)  (cytoplasm)

22. phosphatidyl-L-serine (1-16:1, 2-18:1) transport, ER membrane-vacuolar membrane (r_3850)
   phosphatidyl-L-serine (1-16:1, 2-18:1) (s_3114) ⇌ phosphatidyl-L-serine (1-16:1, 2-18:1) (s_3175)  (cytoplasm)

23. phosphatidyl-L-serine (1-18:0, 2-18:1) transport, ER membrane-vacuolar membrane (r_3851)
   phosphatidyl-L-serine (1-18:0, 2-18:1) (s_3115) ⇌ phosphatidyl-L-serine (1-18:0, 2-18:1) (s_3177)  (cytoplasm)

24. phosphatidyl-L-serine (1-18:1, 2-18:1) transport, ER membrane-vacuolar membrane (r_3852)
   phosphatidyl-L-serine (1-18:1, 2-18:1) (s_3116) ⇌ phosphatidyl-L-serine (1-18:1, 2-18:1) (s_3179)  (cytoplasm)

25. phosphatidylethanolamine (1-16:0, 2-16:1) transport, vacuolar membrane-ER membrane (r_3853)
   phosphatidylethanolamine (1-16:0, 2-16:1) (s_3166) ⇌ phosphatidylethanolamine (1-16:0, 2-16:1) (s_3181)  (cytoplasm)

26. phosphatidylethanolamine (1-16:1, 2-16:1) transport, vacuolar membrane-ER membrane (r_3854)
   phosphatidylethanolamine (1-16:1, 2-16:1) (s_3168) ⇌ phosphatidylethanolamine (1-16:1, 2-16:1) (s_3185)  (cytoplasm)

27. phosphatidylethanolamine (1-18:0, 2-16:1) transport, vacuolar membrane-ER membrane (r_3855)
   phosphatidylethanolamine (1-18:0, 2-16:1) (s_3170) ⇌ phosphatidylethanolamine (1-18:0, 2-16:1) (s_3187)  (cytoplasm)

28. phosphatidylethanolamine (1-18:1, 2-16:1) transport, vacuolar membrane-ER membrane (r_3856)
   phosphatidylethanolamine (1-18:1, 2-16:1) (s_3172) ⇌ phosphatidylethanolamine (1-18:1, 2-16:1) (s_3189)  (cytoplasm)

29. phosphatidylethanolamine (1-16:0, 2-18:1) transport, vacuolar membrane-ER membrane (r_3857)
   phosphatidylethanolamine (1-16:0, 2-18:1) (s_3174) ⇌ phosphatidylethanolamine (1-16:0, 2-18:1) (s_3191)  (cytoplasm)

30. phosphatidylethanolamine (1-16:1, 2-18:1) transport, vacuolar membrane-ER membrane (r_3858)
   phosphatidylethanolamine (1-16:1, 2-18:1) (s_3176) ⇌ phosphatidylethanolamine (1-16:1, 2-18:1) (s_3193)  (cytoplasm)

31. phosphatidylethanolamine (1-18:0, 2-18:1) transport, vacuolar membrane-ER membrane (r_3859)
   phosphatidylethanolamine (1-18:0, 2-18:1) (s_3178) ⇌ phosphatidylethanolamine (1-18:0, 2-18:1) (s_3195)  (cytoplasm)

32. phosphatidylethanolamine (1-18:1, 2-18:1) transport, vacuolar membrane-ER membrane (r_3860)
   phosphatidylethanolamine (1-18:1, 2-18:1) (s_3180) ⇌ phosphatidylethanolamine (1-18:1, 2-18:1) (s_3197)  (cytoplasm)

33. 1-phosphatidyl-1D-myo-inositol 3-phosphate (1-16:0, 2-16:1) transport, vacuolar membrane-ER membrane (r_3861)
   1-phosphatidyl-1D-myo-inositol 3-phosphate (1-16:0, 2-16:1) (s_3392) ⇌ 1-phosphatidyl-1D-myo-inositol 3-phosphate (1-16:0, 2-16:1) (s_3560)  (cytoplasm)

34. 1-phosphatidyl-1D-myo-inositol 3-phosphate (1-16:1, 2-16:1) transport, vacuolar membrane-ER membrane (r_3862)
   1-phosphatidyl-1D-myo-inositol 3-phosphate (1-16:1, 2-16:1) (s_3393) ⇌ 1-phosphatidyl-1D-myo-inositol 3-phosphate (1-16:1, 2-16:1) (s_3561)  (cytoplasm)

35. 1-phosphatidyl-1D-myo-inositol 3-phosphate (1-18:0, 2-16:1) transport, vacuolar membrane-ER membrane (r_3863)
   1-phosphatidyl-1D-myo-inositol 3-phosphate (1-18:0, 2-16:1) (s_3394) ⇌ 1-phosphatidyl-1D-myo-inositol 3-phosphate (1-18:0, 2-16:1) (s_3562)  (cytoplasm)

36. 1-phosphatidyl-1D-myo-inositol 3-phosphate (1-18:1, 2-16:1) transport, vacuolar membrane-ER membrane (r_3864)
   1-phosphatidyl-1D-myo-inositol 3-phosphate (1-18:1, 2-16:1) (s_3395) ⇌ 1-phosphatidyl-1D-myo-inositol 3-phosphate (1-18:1, 2-16:1) (s_3563)  (cytoplasm)

37. 1-phosphatidyl-1D-myo-inositol 3-phosphate (1-16:0, 2-18:1) transport, vacuolar membrane-ER membrane (r_3865)
   1-phosphatidyl-1D-myo-inositol 3-phosphate (1-16:0, 2-18:1) (s_3396) ⇌ 1-phosphatidyl-1D-myo-inositol 3-phosphate (1-16:0, 2-18:1) (s_3564)  (cytoplasm)

38. 1-phosphatidyl-1D-myo-inositol 3-phosphate (1-16:1, 2-18:1) transport, vacuolar membrane-ER membrane (r_3866)
   1-phosphatidyl-1D-myo-inositol 3-phosphate (1-16:1, 2-18:1) (s_3397) ⇌ 1-phosphatidyl-1D-myo-inositol 3-phosphate (1-16:1, 2-18:1) (s_3565)  (cytoplasm)

39. 1-phosphatidyl-1D-myo-inositol 3-phosphate (1-18:0, 2-18:1) transport, vacuolar membrane-ER membrane (r_3867)
   1-phosphatidyl-1D-myo-inositol 3-phosphate (1-18:0, 2-18:1) (s_3398) ⇌ 1-phosphatidyl-1D-myo-inositol 3-phosphate (1-18:0, 2-18:1) (s_3566)  (cytoplasm)

40. 1-phosphatidyl-1D-myo-inositol 3-phosphate (1-18:1, 2-18:1) transport, vacuolar membrane-ER membrane (r_3868)
   1-phosphatidyl-1D-myo-inositol 3-phosphate (1-18:1, 2-18:1) (s_3399) ⇌ 1-phosphatidyl-1D-myo-inositol 3-phosphate (1-18:1, 2-18:1) (s_3567)  (cytoplasm)